One subsystem of Path2Models BMID000000141703, a genome-scale metabolic model of Rickettsia prowazekii str. Katsinyian: 10 reactions and 14 genes.
The model assigns no subsystems; reactions are grouped by the KEGG pathway of their KEGG reaction, so a group may be only a fragment of its pathway. Arrows are two-way because the pipeline did not curate directions.

reaction | equation | compartment | EC | gene rule | PMID
(S)-3-Hydroxybutanoyl-CoA:NAD+ oxidoreductase | H(+) + NADH(2-) + acetoacetyl-CoA(4-) ⇌ (S)-3-hydroxybutanoyl-CoA(4-) + NAD(+) | intracellular | 1.1.1.157, 1.1.1.211, 1.1.1.35 | M9Y_02685 | -
(S)-3-Hydroxybutanoyl-CoA hydro-lyase | H2O + crotonoyl-CoA(4-) ⇌ (S)-3-hydroxybutanoyl-CoA(4-) | intracellular | 4.2.1.-, 4.2.1.116, 4.2.1.17, 4.2.1.55 | M9Y_02685 | -
(S)-3-Hydroxybutanoyl-CoA 3-epimerase | (R)-3-hydroxybutanoyl-CoA(4-) ⇌ (S)-3-hydroxybutanoyl-CoA(4-) | intracellular | 5.1.2.3 | M9Y_02685 | -
(S)-3-Hydroxybutanoyl-CoA:NADP+ oxidoreductase | H(+) + acetoacetyl-CoA(4-) + NADPH ⇌ (S)-3-hydroxybutanoyl-CoA(4-) + NADP(+) | intracellular | 1.1.1.157, 1.1.1.35 | M9Y_02685 | -
(R)-3-Hydroxybutanoyl-CoA:NADP+ oxidoreductase | H(+) + acetoacetyl-CoA(4-) + NADPH ⇌ (R)-3-hydroxybutanoyl-CoA(4-) + NADP(+) | intracellular | 1.1.1.36 | M9Y_00160 | -
R04254 | CoA + poly(3-hydroxybutyrate) ⇌ (R)-3-hydroxybutanoyl-CoA(4-) | intracellular | 2.3.1.- | M9Y_03575 or M9Y_03975 | -
Acetyl-CoA:acetyl-CoA C-acetyltransferase | CoA + acetoacetyl-CoA(4-) ⇌ 2 acetyl-CoA(4-) | intracellular | 2.3.1.16, 2.3.1.9 | M9Y_03570 | -
Acetyl-CoA:formate C-acetyltransferase | CoA + pyruvate ⇌ acetyl-CoA(4-) + formate | intracellular | 1.97.1.4, 2.3.1.54 | M9Y_01275 or M9Y_01280 or M9Y_02240 or M9Y_02550 or M9Y_03905 | -
pyruvate:ferredoxin 2-oxidoreductase (CoA-acetylating) | H(+) + CO(2) + reduced ferredoxin + acetyl-CoA(4-) ⇌ CoA + oxidized ferredoxin + pyruvate | intracellular | 1.2.7.-, 1.2.7.1 | M9Y_01275 or M9Y_01280 or M9Y_02240 or M9Y_02550 or M9Y_03905 | -
Succinate:ubiquinone oxidoreductase | succinate(2-) + Ubiquinone ⇌ Ubiquinol + fumarate(2-) | intracellular | 1.3.5.1 | M9Y_00205 or M9Y_00605 or M9Y_00610 or M9Y_00615 | -

Subsystem: Butanoate metabolism